One subsystem of Bacteroides coprophilus DSM 18228 (cgj-tang/MAMBO_MCMC_run), a genome-scale metabolic model of Phocaeicola coprophilus DSM 18228 = JCM 13818: 97 reactions and 10 genes.
The model file names no subsystems; reactions are grouped by the subsystem or pathway that their identifiers have in BiGG, VMH, KEGG or MetaCyc, so a group may be only a fragment of its pathway.

1. 1-tetradecanoyl-sn-glycerol 3-phosphate O-acyltransferase (n-C12:0), EC 2.3.1.51
   1-acyl-sn-glycerol 3-phosphate(2-) + Dodecanoyl-ACP (n-C12:0ACP) => acyl carrier protein + 1,2-didodecanoyl-sn-glycerol 3-phosphate  (cytosol)
   Genes: 0000000.0.peg.2557 [g31]

2. 2-methylbutanoyl-CoA[acyl-carrier-protein] transferase, EC 2.3.1.180
   2-methylbutanoyl-CoA(4-) + acyl carrier protein <=> 2-methylbutanoyl-ACP,2-methylbutyryl-ACP + CoA  (cytosol)
   Genes: 0000000.0.peg.714 [g6]

3. 14-methyl-hexa-decanoyl-ACP[acyl-carrier-protein] transferase, EC 2.3.1.180
   14-methyl-hexa-decanoyl-ACP + CoA <=> acyl carrier protein + fa12coa,Anteiso-C17:0 CoA Anteisoheptadecanoyl-CoA  (cytosol)
   Genes: 0000000.0.peg.714 [g6]

4. 12-methyl-tetra-decanoyl-ACP[acyl-carrier-protein] transferase, EC 2.3.1.180
   12-methyl-tetra-decanoyl-ACP + CoA <=> acyl carrier protein + fa4coa,Anteiso-C15:0 CoA Anteisopentadecanoyl-CoA  (cytosol)
   Genes: 0000000.0.peg.714 [g6]

5. 2-methylpropionyl-CoA[acyl-carrier-protein] transferase, EC 2.3.1.180
   acyl carrier protein + isobutyryl-CoA(4-) <=> 2-methylpropionyl-ACP,isobutyryl-ACP + CoA  (cytosol)
   Genes: 0000000.0.peg.714 [g6]

6. 14-methyl-pentadecanoyl-ACP[acyl-carrier-protein] transferase, EC 2.3.1.180
   14-methyl-pentadecanoyl-ACP + CoA <=> acyl carrier protein + fa6coa,Iso-C16:0 CoA Isohexadecanoyl-CoA  (cytosol)
   Genes: 0000000.0.peg.714 [g6]

7. 15-methyl-hexa-decanoyl-ACP[acyl-carrier-protein] transferase, EC 2.3.1.180
   15-methyl-hexa-decanoyl-ACP + CoA <=> acyl carrier protein + fa11coa, Iso-C17:0 CoA Isoheptadecanoyl-CoA  (cytosol)
   Genes: 0000000.0.peg.714 [g6]

8. 13-methyl-tetra-decanoyl-ACP[acyl-carrier-protein] transferase, EC 2.3.1.180
   13-methyl-tetra-decanoyl-ACP + CoA <=> acyl carrier protein + fa3coa,Iso-C15:0 CoA Isopentadecanoyl-CoA  (cytosol)
   Genes: 0000000.0.peg.714 [g6]

9. 12-methyl-tridecanoyl-ACP[acyl-carrier-protein] transferase, EC 2.3.1.180
   12-methyl-tridecanoyl-ACP + CoA <=> acyl carrier protein + fa1coa,Iso-C14:0 CoA Isotetradecanoyl-CoA  (cytosol)
   Genes: 0000000.0.peg.714 [g6]

10. 3-methylbutanoyl-CoA[acyl-carrier-protein] transferase, EC 2.3.1.180
   acyl carrier protein + Isovaleryl-CoA <=> 3-methylbutanoyl-ACP,isovaleryl-ACP + CoA  (cytosol)
   Genes: 0000000.0.peg.714 [g6]

11. hexadecanoyl-ACP[acyl-carrier-protein] transferase, EC 2.3.1.180
   CoA + Palmitoyl-ACP (n-C16:0ACP) <=> acyl carrier protein + Palmitoyl-CoA (n-C16:0CoA)  (cytosol)
   Genes: 0000000.0.peg.714 [g6]

12. stearyl-ACP[acyl-carrier-protein] transferase, EC 2.3.1.180
   CoA + Octadecanoyl-ACP (n-C18:0ACP) <=> acyl carrier protein + Stearoyl-CoA (n-C18:0CoA)  (cytosol)
   Genes: 0000000.0.peg.714 [g6]

13. tetradecanoyl-ACP[acyl-carrier-protein] transferase, EC 2.3.1.180
   CoA + Myristoyl-ACP (n-C14:0ACP) <=> acyl carrier protein + Tetradecanoyl-CoA (n-C14:0CoA)  (cytosol)
   Genes: 0000000.0.peg.714 [g6]

14. myristoyl-1-acylglycerol-3-phosphate O-acyltransferase, EC 2.3.1.51
   1-tetradecanoyl-sn-glycerol 3-phosphate + Tetradecanoyl-CoA (n-C14:0CoA) => CoA + 1,2-ditetradecanoyl-sn-glycerol 3-phosphate  (cytosol)
   Genes: 0000000.0.peg.2557 [g31]

15. CDP-diacylglycerol synthetase (n-C14:0), EC 2.7.7.41
   CTP + H+ + 1,2-ditetradecanoyl-sn-glycerol 3-phosphate => CDP-1,2-ditetradecanoylglycerol + Diphosphate  (cytosol)
   Genes: 0000000.0.peg.2250 [g177]

16. Phosphatidylserine syntase (n-C14:0), EC 2.7.8.8
   CDP-1,2-ditetradecanoylglycerol + L-serine => CMP + H+ + phosphatidylserine (ditetradecanoyl, n-C14:0)  (cytosol)
   Genes: 0000000.0.peg.1994 [g493]

17. Phosphatidylserine decarboxylase (n-C14:0), EC 4.1.1.65
   H+ + phosphatidylserine (ditetradecanoyl, n-C14:0) => CO2 + phosphatidylethanolamine (ditetradecanoyl, n-C14:0)  (cytosol)
   Genes: 0000000.0.peg.1993 [g490]

18. stearoyl-1-acylglycerol-3-phosphate O-acyltransferase, EC 2.3.1.51
   1-octadecanoyl-sn-glycerol 3-phosphate + Stearoyl-CoA (n-C18:0CoA) => CoA + 1,2-dioctadecanoyl-sn-glycerol 3-phosphate  (cytosol)
   Genes: 0000000.0.peg.2557 [g31]

19. CDP-diacylglycerol synthetase (n-C18:0), EC 2.7.7.41
   CTP + H+ + 1,2-dioctadecanoyl-sn-glycerol 3-phosphate => CDP-1,2-dioctadecanoylglycerol + Diphosphate  (cytosol)
   Genes: 0000000.0.peg.2250 [g177]

20. Phosphatidylserine syntase (n-C18:0), EC 2.7.8.8
   CDP-1,2-dioctadecanoylglycerol + L-serine => CMP + H+ + phosphatidylserine (dioctadecanoyl, n-C18:0)  (cytosol)
   Genes: 0000000.0.peg.1994 [g493]

21. Phosphatidylserine decarboxylase (n-C18:0), EC 4.1.1.65
   H+ + phosphatidylserine (dioctadecanoyl, n-C18:0) => CO2 + phosphatidylethanolamine (dioctadecanoyl, n-C18:0)  (cytosol)
   Genes: 0000000.0.peg.1993 [g490]

22. Phosphatidate phosphatase (n-C18:0), EC 3.1.3.4
   H2O + 1,2-dioctadecanoyl-sn-glycerol 3-phosphate => 1,2-Diacyl-sn-glycerol (dioctadecanoyl, n-C18:0) + phosphate  (cytosol)

23. diacylglycerol kinase (n-C18:0), EC 2.7.1.107
   1,2-Diacyl-sn-glycerol (dioctadecanoyl, n-C18:0) + ATP => ADP + H+ + 1,2-dioctadecanoyl-sn-glycerol 3-phosphate  (cytosol)
   Genes: 0000000.0.peg.1257 [g173]

24. palmitoyl-1-acylglycerol-3-phosphate O-acyltransferase, EC 2.3.1.51
   1-hexadecanoyl-sn-glycerol 3-phosphate + Palmitoyl-CoA (n-C16:0CoA) => CoA + 1,2-dihexadecanoyl-sn-glycerol 3-phosphate  (cytosol)
   Genes: 0000000.0.peg.2557 [g31]

25. CDP-diacylglycerol synthetase (n-C16:0), EC 2.7.7.41
   CTP + H+ + 1,2-dihexadecanoyl-sn-glycerol 3-phosphate => CDP-1,2-dihexadecanoylglycerol + Diphosphate  (cytosol)
   Genes: 0000000.0.peg.2250 [g177]

26. Phosphatidylserine syntase (n-C16:0), EC 2.7.8.8
   CDP-1,2-dihexadecanoylglycerol + L-serine => CMP + H+ + phosphatidylserine (dihexadecanoyl, n-C16:0)  (cytosol)
   Genes: 0000000.0.peg.1994 [g493]

27. Phosphatidylserine decarboxylase (n-C16:0), EC 4.1.1.65
   H+ + phosphatidylserine (dihexadecanoyl, n-C16:0) => CO2 + phosphatidylethanolamine (dihexadecanoyl, n-C16:0)  (cytosol)
   Genes: 0000000.0.peg.1993 [g490]

28. isotetradecanoyl-1-acylglycerol-3-phosphate O-acyltransferase, EC 2.3.1.51
   1-isotetradecanoyl-sn-glycerol 3-phosphate (12-methyl-tridecanoyl, iso-C14) + fa1coa,Iso-C14:0 CoA Isotetradecanoyl-CoA => CoA + H+ + 1,2-diisotetradecanoyl-sn-glycerol 3-phosphate (12-methyl-tridecanoyl, iso-C14)  (cytosol)
   Genes: 0000000.0.peg.2557 [g31]

29. isotetradecanoyl-phosphatidate cytidylyltransferase, EC 2.7.7.41
   CTP + H+ + 1,2-diisotetradecanoyl-sn-glycerol 3-phosphate (12-methyl-tridecanoyl, iso-C14) => CDP-1,2-diisotetradecanoylglycerol (12-methyl-tridecanoyl, iso-C14) + Diphosphate  (cytosol)
   Genes: 0000000.0.peg.2250 [g177]

30. isotetradecanoyl-CDPdiacylglycerol-serine O-phosphatidyltransferase, EC 2.7.8.8
   CDP-1,2-diisotetradecanoylglycerol (12-methyl-tridecanoyl, iso-C14) + L-serine => CMP + H+ + Phosphatidylserine (12-methyl-tridecanoyl, iso-C14)  (cytosol)
   Genes: 0000000.0.peg.1994 [g493]

31. isotetradecanoyl-phosphatidylserine decarboxylase, EC 4.1.1.65
   H+ + Phosphatidylserine (12-methyl-tridecanoyl, iso-C14) => CO2 + Phosphatidylethanolamine (12-methyl-tridecanoyl, iso-C14)  (cytosol)
   Genes: 0000000.0.peg.1993 [g490]

32. isopentadecanoyl-1-acylglycerol-3-phosphate O-acyltransferase, EC 2.3.1.51
   1-isopentadecanoyl-sn-glycerol 3-phosphate (13-methyl-tetradecanoyl, iso-C15) + fa3coa,Iso-C15:0 CoA Isopentadecanoyl-CoA => CoA + H+ + 1,2-diisopentadecanoyl-sn-glycerol 3-phosphate (13-methyl-tetradecanoyl, iso-C15)  (cytosol)
   Genes: 0000000.0.peg.2557 [g31]

33. isopentadecanoyl-phosphatidate cytidylyltransferase, EC 2.7.7.41
   CTP + H+ + 1,2-diisopentadecanoyl-sn-glycerol 3-phosphate (13-methyl-tetradecanoyl, iso-C15) => CDP-1,2-diisopentadecanoylglycerol (13-methyl-tetradecanoyl, iso-C15) + Diphosphate  (cytosol)
   Genes: 0000000.0.peg.2250 [g177]

34. isopentadecanoyl-CDPdiacylglycerol-serine O-phosphatidyltransferase, EC 2.7.8.8
   CDP-1,2-diisopentadecanoylglycerol (13-methyl-tetradecanoyl, iso-C15) + L-serine => CMP + H+ + Phosphatidylserine (13-methyl-tetradecanoyl, iso-C15)  (cytosol)
   Genes: 0000000.0.peg.1994 [g493]

35. isopentadecanoyl-phosphatidylserine decarboxylase, EC 4.1.1.65
   H+ + Phosphatidylserine (13-methyl-tetradecanoyl, iso-C15) => CO2 + Phosphatidylethanolamine (13-methyl-tetradecanoyl, iso-C15)  (cytosol)
   Genes: 0000000.0.peg.1993 [g490]

36. isoheptadecanoyl-1-acylglycerol-3-phosphate O-acyltransferase, EC 2.3.1.51
   1-isoheptadecanoyl-sn-glycerol 3-phosphate (15-methyl-hexadecanoyl, iso-C17) + fa11coa, Iso-C17:0 CoA Isoheptadecanoyl-CoA => CoA + 1,2-diisoheptadecanoyl-sn-glycerol 3-phosphate (15-methyl-hexadecanoyl, iso-C17)  (cytosol)
   Genes: 0000000.0.peg.2557 [g31]

37. isoheptadecanoyl-phosphatidate cytidylyltransferase, EC 2.7.7.41
   CTP + H+ + 1,2-diisoheptadecanoyl-sn-glycerol 3-phosphate (15-methyl-hexadecanoyl, iso-C17) => CDP-1,2-diisoheptadecanoylglycerol (15-methyl-hexadecanoyl, iso-C17) + Diphosphate  (cytosol)
   Genes: 0000000.0.peg.2250 [g177]

38. isoheptadecanoyl-CDPdiacylglycerol-serine O-phosphatidyltransferase, EC 2.7.8.8
   CDP-1,2-diisoheptadecanoylglycerol (15-methyl-hexadecanoyl, iso-C17) + L-serine => CMP + H+ + Phosphatidylserine (15-methyl-hexadecanoyl, iso-C17)  (cytosol)
   Genes: 0000000.0.peg.1994 [g493]

39. isoheptadecanoyl-phosphatidylserine decarboxylase, EC 4.1.1.65
   H+ + Phosphatidylserine (15-methyl-hexadecanoyl, iso-C17) => CO2 + Phosphatidylethanolamine (15-methyl-hexadecanoyl, iso-C17)  (cytosol)
   Genes: 0000000.0.peg.1993 [g490]

40. isoheptadecanoyl-phosphatidic acid phosphatase, EC 3.1.3.4
   H2O + 1,2-diisoheptadecanoyl-sn-glycerol 3-phosphate (15-methyl-hexadecanoyl, iso-C17) => 1,2-Diisoheptadecanoyl-sn-glycerol + phosphate  (cytosol)

41. isoheptadecanoyl-Diacylglycerol kinase, EC 2.7.1.107
   1,2-Diisoheptadecanoyl-sn-glycerol + ATP => ADP + H+ + 1,2-diisoheptadecanoyl-sn-glycerol 3-phosphate (15-methyl-hexadecanoyl, iso-C17)  (cytosol)
   Genes: 0000000.0.peg.1257 [g173]

42. isohexadecanoyl-1-acylglycerol-3-phosphate O-acyltransferase, EC 2.3.1.51
   1-isohexadecanoyl-sn-glycerol 3-phosphate (14-methyl-pentadecanoyl, iso-C16) + fa6coa,Iso-C16:0 CoA Isohexadecanoyl-CoA => CoA + H+ + 1,2-diisohexadecanoyl-sn-glycerol 3-phosphate (14-methyl-pentadecanoyl, iso-C16)  (cytosol)
   Genes: 0000000.0.peg.2557 [g31]

43. isohexadecanoyl-phosphatidate cytidylyltransferase, EC 2.7.7.41
   CTP + H+ + 1,2-diisohexadecanoyl-sn-glycerol 3-phosphate (14-methyl-pentadecanoyl, iso-C16) => CDP-1,2-diisohexadecanoylglycerol (14-methyl-pentadecanoyl, iso-C16) + Diphosphate  (cytosol)
   Genes: 0000000.0.peg.2250 [g177]

44. isohexadecanoyl-CDPdiacylglycerol-serine O-phosphatidyltransferase, EC 2.7.8.8
   CDP-1,2-diisohexadecanoylglycerol (14-methyl-pentadecanoyl, iso-C16) + L-serine => CMP + H+ + Phosphatidylserine (14-methyl-pentadecanoyl, iso-C16)  (cytosol)
   Genes: 0000000.0.peg.1994 [g493]

45. isohexadecanoyl-phosphatidylserine decarboxylase, EC 4.1.1.65
   H+ + Phosphatidylserine (14-methyl-pentadecanoyl, iso-C16) => CO2 + Phosphatidylethanolamine (14-methyl-pentadecanoyl, iso-C16)  (cytosol)
   Genes: 0000000.0.peg.1993 [g490]

46. anteisopentadecanoyl-1-acylglycerol-3-phosphate O-acyltransferase, EC 2.3.1.51
   1-anteisopentadecanoyl-sn-glycerol 3-phosphate (12-methyl-tetradecanoyl, anteiso-C15) + fa4coa,Anteiso-C15:0 CoA Anteisopentadecanoyl-CoA => CoA + H+ + 1,2-dianteisopentadecanoyl-sn-glycerol 3-phosphate (12-methyl-tetradecanoyl, anteiso-C15)  (cytosol)
   Genes: 0000000.0.peg.2557 [g31]

47. anteisopentadecanoyl-phosphatidate cytidylyltransferase, EC 2.7.7.41
   CTP + H+ + 1,2-dianteisopentadecanoyl-sn-glycerol 3-phosphate (12-methyl-tetradecanoyl, anteiso-C15) => CDP-1,2-dianteisopentadecanoylglycerol (12-methyl-tetradecanoyl, anteiso-C15) + Diphosphate  (cytosol)
   Genes: 0000000.0.peg.2250 [g177]

48. anteisopentadecanoyl-CDPdiacylglycerol-serine O-phosphatidyltransferase, EC 2.7.8.8
   CDP-1,2-dianteisopentadecanoylglycerol (12-methyl-tetradecanoyl, anteiso-C15) + L-serine => CMP + H+ + Phosphatidylserine (12-methyl-tetradecanoyl, anteiso-C15)  (cytosol)
   Genes: 0000000.0.peg.1994 [g493]

49. anteisopentadecanoyl-phosphatidylserine decarboxylase, EC 4.1.1.65
   H+ + Phosphatidylserine (12-methyl-tetradecanoyl, anteiso-C15) => CO2 + Phosphatidylethanolamine (12-methyl-tetradecanoyl, anteiso-C15)  (cytosol)
   Genes: 0000000.0.peg.1993 [g490]

50. anteisoheptadecanoyl-1-acylglycerol-3-phosphate O-acyltransferase, EC 2.3.1.51
   1-anteisoheptadecanoyl-sn-glycerol 3-phosphate (14-methyl-hexadecanoyl, anteiso-C17) + fa12coa,Anteiso-C17:0 CoA Anteisoheptadecanoyl-CoA => CoA + 1,2-dianteisoheptadecanoyl-sn-glycerol 3-phosphate (14-methyl-hexadecanoyl, anteiso-C17)  (cytosol)
   Genes: 0000000.0.peg.2557 [g31]

51. anteisoheptadecanoyl-phosphatidate cytidylyltransferase, EC 2.7.7.41
   CTP + H+ + 1,2-dianteisoheptadecanoyl-sn-glycerol 3-phosphate (14-methyl-hexadecanoyl, anteiso-C17) => CDP-1,2-dianteisoheptadecanoylglycerol (14-methyl-hexadecanoyl, anteiso-C17) + Diphosphate  (cytosol)
   Genes: 0000000.0.peg.2250 [g177]

52. anteisoheptadecanoyl-CDPdiacylglycerol-serine O-phosphatidyltransferase, EC 2.7.8.8
   CDP-1,2-dianteisoheptadecanoylglycerol (14-methyl-hexadecanoyl, anteiso-C17) + L-serine => CMP + H+ + Phosphatidylserine (14-methyl-hexadecanoyl, anteiso-C17)  (cytosol)
   Genes: 0000000.0.peg.1994 [g493]

53. anteisoheptadecanoyl-phosphatidylserine decarboxylase, EC 4.1.1.65
   H+ + Phosphatidylserine (14-methyl-hexadecanoyl, anteiso-C17) => CO2 + Phosphatidylethanolamine (14-methyl-hexadecanoyl, anteiso-C17)  (cytosol)
   Genes: 0000000.0.peg.1993 [g490]

54. anteisoheptadecanoyl-phosphatidic acid phosphatase, EC 3.1.3.4
   H2O + 1,2-dianteisoheptadecanoyl-sn-glycerol 3-phosphate (14-methyl-hexadecanoyl, anteiso-C17) => 1,2-Dianteisoheptadecanoyl-sn-glycerol + phosphate  (cytosol)

55. anteisoheptadecanoyl-Diacylglycerol kinase, EC 2.7.1.107
   1,2-Dianteisoheptadecanoyl-sn-glycerol + ATP => ADP + H+ + 1,2-dianteisoheptadecanoyl-sn-glycerol 3-phosphate (14-methyl-hexadecanoyl, anteiso-C17)  (cytosol)
   Genes: 0000000.0.peg.1257 [g173]

56. CDP-diacylglycerol synthetase (n-C12:0), EC 2.7.7.41
   CTP + H+ + 1,2-didodecanoyl-sn-glycerol 3-phosphate => CDP-1,2-didodecanoylglycerol + Diphosphate  (cytosol)
   Genes: 0000000.0.peg.2250 [g177]

57. Phosphatidylserine syntase (n-C12:0), EC 2.7.8.8
   CDP-1,2-didodecanoylglycerol + L-serine => CMP + H+ + phosphatidylserine (didodecanoyl, n-C12:0)  (cytosol)
   Genes: 0000000.0.peg.1994 [g493]

58. Phosphatidylserine decarboxylase (n-C12:0), EC 4.1.1.65
   H+ + phosphatidylserine (didodecanoyl, n-C12:0) => CO2 + phosphatidylethanolamine (didodecanoyl, n-C12:0)  (cytosol)
   Genes: 0000000.0.peg.1993 [g490]

59. 1-tetradec-7-enoyl-sn-glycerol 3-phosphate O-acyltransferase (n-C14:1), EC 2.3.1.51
   1-tetradec-7-enoyl-sn-glycerol 3-phosphate + cis-tetradec-7-enoyl-[acyl-carrier protein] (n-C14:1) => acyl carrier protein + 1,2-ditetradec-7-enoyl-sn-glycerol 3-phosphate  (cytosol)
   Genes: 0000000.0.peg.2557 [g31]

60. CDP-diacylglycerol synthetase (n-C14:1), EC 2.7.7.41
   CTP + H+ + 1,2-ditetradec-7-enoyl-sn-glycerol 3-phosphate => CDP-1,2-ditetradec-7-enoylglycerol + Diphosphate  (cytosol)
   Genes: 0000000.0.peg.2250 [g177]

61. Phosphatidylserine syntase (n-C14:1), EC 2.7.8.8
   CDP-1,2-ditetradec-7-enoylglycerol + L-serine => CMP + H+ + phosphatidylserine (ditetradec-7-enoyl, n-C14:1)  (cytosol)
   Genes: 0000000.0.peg.1994 [g493]

62. Phosphatidylserine decarboxylase (n-C14:1), EC 4.1.1.65
   H+ + phosphatidylserine (ditetradec-7-enoyl, n-C14:1) => CO2 + phosphatidylethanolamine (ditetradec-7-enoyl, n-C14:1)  (cytosol)
   Genes: 0000000.0.peg.1993 [g490]

63. 1-hexadecanoyl-sn-glycerol 3-phosphate O-acyltransferase (n-C16:0), EC 2.3.1.51
   1-hexadecanoyl-sn-glycerol 3-phosphate + Palmitoyl-ACP (n-C16:0ACP) => acyl carrier protein + 1,2-dihexadecanoyl-sn-glycerol 3-phosphate  (cytosol)
   Genes: 0000000.0.peg.2557 [g31]

64. 1-hexadec-7-enoyl-sn-glycerol 3-phosphate O-acyltransferase (n-C16:1), EC 2.3.1.51
   1-hexadec-9-enoyl-sn-glycerol 3-phosphate + cis-hexadec-9-enoyl-[acyl-carrier protein] (n-C16:1) => acyl carrier protein + 1,2-dihexadec-9-enoyl-sn-glycerol 3-phosphate  (cytosol)
   Genes: 0000000.0.peg.2557 [g31]

65. CDP-diacylglycerol synthetase (n-C16:1), EC 2.7.7.41
   CTP + H+ + 1,2-dihexadec-9-enoyl-sn-glycerol 3-phosphate => CDP-1,2-dihexadec-9-enoylglycerol + Diphosphate  (cytosol)
   Genes: 0000000.0.peg.2250 [g177]

66. Phosphatidylserine syntase (n-C16:1), EC 2.7.8.8
   CDP-1,2-dihexadec-9-enoylglycerol + L-serine => CMP + H+ + phosphatidylserine (dihexadec-9-enoyl, n-C16:1)  (cytosol)
   Genes: 0000000.0.peg.1994 [g493]

67. Phosphatidylserine decarboxylase (n-C16:1), EC 4.1.1.65
   H+ + phosphatidylserine (dihexadec-9-enoyl, n-C16:1) => CO2 + phosphatidylethanolamine (dihexadec-9enoyl, n-C16:1)  (cytosol)
   Genes: 0000000.0.peg.1993 [g490]

68. 1-octadecanoyl-sn-glycerol 3-phosphate O-acyltransferase (n-C18:0), EC 2.3.1.51
   1-octadecanoyl-sn-glycerol 3-phosphate + Octadecanoyl-ACP (n-C18:0ACP) => acyl carrier protein + 1,2-dioctadecanoyl-sn-glycerol 3-phosphate  (cytosol)
   Genes: 0000000.0.peg.2557 [g31]

69. 1-octadec-7-enoyl-sn-glycerol 3-phosphate O-acyltransferase (n-C18:1), EC 2.3.1.51
   1-octadec-11-enoyl-sn-glycerol 3-phosphate + cis-octadec-11-enoyl-[acyl-carrier protein] (n-C18:1) => acyl carrier protein + 1,2-dioctadec-11-enoyl-sn-glycerol 3-phosphate  (cytosol)
   Genes: 0000000.0.peg.2557 [g31]

70. CDP-diacylglycerol synthetase (n-C18:1), EC 2.7.7.41
   CTP + H+ + 1,2-dioctadec-11-enoyl-sn-glycerol 3-phosphate => CDP-1,2-dioctadec-11-enoylglycerol + Diphosphate  (cytosol)
   Genes: 0000000.0.peg.2250 [g177]

71. Phosphatidylserine syntase (n-C18:1), EC 2.7.8.8
   CDP-1,2-dioctadec-11-enoylglycerol + L-serine => CMP + H+ + phosphatidylserine (dioctadec-11-enoyl, n-C18:1)  (cytosol)
   Genes: 0000000.0.peg.1994 [g493]

72. Phosphatidylserine decarboxylase (n-C18:1), EC 4.1.1.65
   H+ + phosphatidylserine (dioctadec-11-enoyl, n-C18:1) => CO2 + phosphatidylethanolamine (dioctadec-11-enoyl, n-C18:1)  (cytosol)
   Genes: 0000000.0.peg.1993 [g490]

73. myristoyl-cardiolipin synthase, EC 2.7.8.-
   2 Phosphatidylglycerol (ditetradecanoyl, n-C14:0) <=> cardiolipin (tetratetradecanoyl, n-C14:0) + Glycerol  (cytosol)
   Genes: 0000000.0.peg.1974 [g154] or 0000000.0.peg.2281 [g155]

74. palmitoyl-cardiolipin synthase, EC 2.7.8.-
   2 Phosphatidylglycerol (dihexadecanoyl, n-C16:0) <=> cardiolipin (tetrahexadecanoyl, n-C16:0) + Glycerol  (cytosol)
   Genes: 0000000.0.peg.1974 [g154] or 0000000.0.peg.2281 [g155]

75. stearoyl-cardiolipin synthase, EC 2.7.8.-
   2 Phosphatidylglycerol (dioctadecanoyl, n-C18:0) <=> cardiolipin (tetraoctadecanoyl, n-C18:0) + Glycerol  (cytosol)
   Genes: 0000000.0.peg.1974 [g154] or 0000000.0.peg.2281 [g155]

76. anteisopentadecanoyl-cardiolipin synthase, EC 2.7.8.-
   2 Phosphatidylglycerol (12-methyl-tetradecanoyl, anteiso-C15) <=> cardiolipin (12-methyl-tetradecanoyl, anteiso-C15) + Glycerol  (cytosol)
   Genes: 0000000.0.peg.1974 [g154] or 0000000.0.peg.2281 [g155]

77. anteisoheptadecanoyl-cardiolipin synthase, EC 2.7.8.-
   2 Phosphatidylglycerol (14-methyl-hexadecanoyl, anteiso-C17) <=> cardiolipin (14-methyl-hexadecanoyl, anteiso-C17) + Glycerol  (cytosol)
   Genes: 0000000.0.peg.1974 [g154] or 0000000.0.peg.2281 [g155]

78. isotetradecanoyl-cardiolipin synthase, EC 2.7.8.-
   2 Phosphatidylglycerol (12-methyltridecanoyl, iso-C14) <=> cardiolipin (12-methyl-tridecanoyl, iso-C14) + Glycerol  (cytosol)
   Genes: 0000000.0.peg.1974 [g154] or 0000000.0.peg.2281 [g155]

79. isopentadecanoyl-cardiolipin synthase, EC 2.7.8.-
   2 Phosphatidylglycerol (13-methyltetradecanoyl, iso-C15) <=> cardiolipin (13-methyl-tetradecanoyl, iso-C15) + Glycerol  (cytosol)
   Genes: 0000000.0.peg.1974 [g154] or 0000000.0.peg.2281 [g155]

80. isohexadecanoyl-cardiolipin synthase, EC 2.7.8.-
   2 Phosphatidylglycerol (14-methylpentadecanoyl, iso-C16) <=> cardiolipin (14-methyl-pentadecanoyl, iso-C16) + Glycerol  (cytosol)
   Genes: 0000000.0.peg.1974 [g154] or 0000000.0.peg.2281 [g155]

81. isoheptadecanoyl-cardiolipin synthase, EC 2.7.8.-
   2 Phosphatidylglycerol (15-methyl-hexadecanoyl, iso-C17) <=> cardiolipin (15-methyl-hexadecanoyl, iso-C17) + Glycerol  (cytosol)
   Genes: 0000000.0.peg.1974 [g154] or 0000000.0.peg.2281 [g155]

82. diacylglycerol kinase (n-C12:0), EC 2.7.1.107
   1,2-Diacyl-sn-glycerol (didodecanoyl, n-C12:0) + ATP => ADP + H+ + 1,2-didodecanoyl-sn-glycerol 3-phosphate  (cytosol)
   Genes: 0000000.0.peg.1257 [g173]

83. diacylglycerol kinase (n-C14:0), EC 2.7.1.107
   1,2-Diacyl-sn-glycerol (ditetradecanoyl, n-C14:0) + ATP => ADP + H+ + 1,2-ditetradecanoyl-sn-glycerol 3-phosphate  (cytosol)
   Genes: 0000000.0.peg.1257 [g173]

84. diacylglycerol kinase (n-C14:1), EC 2.7.1.107
   1,2-Diacyl-sn-glycerol (ditetradec-7-enoyl, n-C14:1) + ATP => ADP + H+ + 1,2-ditetradec-7-enoyl-sn-glycerol 3-phosphate  (cytosol)
   Genes: 0000000.0.peg.1257 [g173]

85. diacylglycerol kinase (n-C16:0), EC 2.7.1.107
   1,2-Diacyl-sn-glycerol (dihexadecanoyl, n-C16:0) + ATP => ADP + H+ + 1,2-dihexadecanoyl-sn-glycerol 3-phosphate  (cytosol)
   Genes: 0000000.0.peg.1257 [g173]

86. diacylglycerol kinase (n-C16:1), EC 2.7.1.107
   1,2-Diacyl-sn-glycerol (dihexadec-9-enoyl, n-C16:1) + ATP => ADP + H+ + 1,2-dihexadec-9-enoyl-sn-glycerol 3-phosphate  (cytosol)
   Genes: 0000000.0.peg.1257 [g173]

87. diacylglycerol kinase (n-C18:1), EC 2.7.1.107
   1,2-Diacyl-sn-glycerol (dioctadec-11-enoyl, n-C18:1) + ATP => ADP + H+ + 1,2-dioctadec-11-enoyl-sn-glycerol 3-phosphate  (cytosol)
   Genes: 0000000.0.peg.1257 [g173]

88. Glycerophosphodiester phosphodiesterase (Glycerophosphocholine), EC 3.1.4.46
   sn-Glycero-3-phosphocholine + H2O => Choline + Glycerol 3-phosphate + H+  (cytosol)
   Genes: 0000000.0.peg.3174 [g290]

89. glycerol-3-phosphate acyltransferase (C14:0), EC 2.3.1.15
   Glycerol 3-phosphate + Myristoyl-ACP (n-C14:0ACP) => 1-tetradecanoyl-sn-glycerol 3-phosphate + acyl carrier protein  (cytosol)

90. 1-tetradecanoyl-sn-glycerol 3-phosphate O-acyltransferase (n-C14:0), EC 2.3.1.51
   1-tetradecanoyl-sn-glycerol 3-phosphate + Myristoyl-ACP (n-C14:0ACP) => acyl carrier protein + 1,2-ditetradecanoyl-sn-glycerol 3-phosphate  (cytosol)
   Genes: 0000000.0.peg.2557 [g31]

91. glycerol-3-phosphate dehydrogenase (NAD), EC 1.1.1.94
   Glycerol 3-phosphate + NAD+ <=> Dihydroxyacetone phosphate + H+ + NADH  (cytosol)
   Genes: 0000000.0.peg.739 [g253]

92. Glycerophosphodiester phosphodiesterase (Glycerophosphoethanolamine), EC 3.1.4.46
   sn-Glycero-3-phosphoethanolamine + H2O => etha + Glycerol 3-phosphate + H+  (cytosol)
   Genes: 0000000.0.peg.3174 [g290]

93. Glycerophosphodiester phosphodiesterase (Glycerophosphoglycerol), EC 3.1.4.46
   Glycerophosphoglycerol + H2O => Glycerol 3-phosphate + Glycerol + H+  (cytosol)
   Genes: 0000000.0.peg.3174 [g290]

94. anteisopentadecanoyl-Diacylglycerol kinase, EC 2.7.1.107
   1,2-Dianteisopentadecanoyl-sn-glycerol + ATP => ADP + H+ + 1,2-dianteisopentadecanoyl-sn-glycerol 3-phosphate (12-methyl-tetradecanoyl, anteiso-C15)  (cytosol)
   Genes: 0000000.0.peg.1257 [g173]

95. isohexadecanoyl-Diacylglycerol kinase, EC 2.7.1.107
   1,2-Diisohexadecanoyl-sn-glycerol + ATP => ADP + H+ + 1,2-diisohexadecanoyl-sn-glycerol 3-phosphate (14-methyl-pentadecanoyl, iso-C16)  (cytosol)
   Genes: 0000000.0.peg.1257 [g173]

96. isopentadecanoyl-Diacylglycerol kinase, EC 2.7.1.107
   1,2-Diisopentadecanoyl-sn-glycerol + ATP => ADP + H+ + 1,2-diisopentadecanoyl-sn-glycerol 3-phosphate (13-methyl-tetradecanoyl, iso-C15)  (cytosol)
   Genes: 0000000.0.peg.1257 [g173]

97. isotetradecanoyl-Diacylglycerol kinase, EC 2.7.1.107
   1,2-Diisotetradecanoyl-sn-glycerol + ATP => ADP + H+ + 1,2-diisotetradecanoyl-sn-glycerol 3-phosphate (12-methyl-tridecanoyl, iso-C14)  (cytosol)
   Genes: 0000000.0.peg.1257 [g173]

Subsystem: Glycerophospholipid metabolism